One subsystem of blankName (JBiaggi/GECKO), a genome-scale metabolic model of Yarrowia lipolytica CLIB122: 89 reactions and 11 genes.

1. IPS phospholipase C
   H2O [endoplasmic reticulum] + mannosylinositol phosphorylceramide A (C24) [endoplasmic reticulum] + 5.83527 prot_Q6C8M5 [cytoplasm] => ceramide-1-(C24) [endoplasmic reticulum] + mannose-1D-myo-inositol 1-phosphate [endoplasmic reticulum]
   Genes: YALI0D18458g

2. ceramide-1 hydroxylase (24C)
   H+_p+1 [endoplasmic reticulum] + NADPH [endoplasmic reticulum] + ceramide-1-(C24) [endoplasmic reticulum] + oxygen [endoplasmic reticulum] + 0.0122286 prot_Q6C5K3 [cytoplasm] => NADP(+) [endoplasmic reticulum] + ceramide-2-(C24) [endoplasmic reticulum] + H2O [endoplasmic reticulum]
   Genes: YALI0E17347g

3. ceramide-3 synthase (24C)
   H+_p+1 [endoplasmic reticulum] + NADPH [endoplasmic reticulum] + oxygen [endoplasmic reticulum] + ceramide-2-(C24) [endoplasmic reticulum] + 0.0126685 prot_Q6C1X0 [cytoplasm] => NADP(+) [endoplasmic reticulum] + H2O [endoplasmic reticulum] + ceramide-3-(C24) [endoplasmic reticulum]
   Genes: YALI0F12749g

4. ceramide-4 synthase (24C)
   H+_p+1 [endoplasmic reticulum] + NADPH [endoplasmic reticulum] + oxygen [endoplasmic reticulum] + ceramide-3-(C24) [endoplasmic reticulum] + 0.0126685 prot_Q6C1X0 [cytoplasm] => NADP(+) [endoplasmic reticulum] + H2O [endoplasmic reticulum] + ceramide-4-(C24) [endoplasmic reticulum]
   Genes: YALI0F12749g

5. dihydroceramidase
   ceramide-2-(C24) [endoplasmic reticulum] + 0.0634731 prot_Q6C8E6 [cytoplasm] => phytosphingosine [endoplasmic reticulum] + lignoceric acid [endoplasmic reticulum]
   Genes: YALI0D20262g

6. sphingolipid long chain base kinase (phytosphingosine)
   phytosphingosine [endoplasmic reticulum] + ATP [endoplasmic reticulum] + 4.33437 prot_W0TYP2 [cytoplasm] => H+_p+1 [endoplasmic reticulum] + phytosphingosine 1-phosphate [endoplasmic reticulum] + ADP [endoplasmic reticulum]
   Genes: YALI0B11154g

7. ceramide-1 hydroxylase (24C)
   H+_p+1 [endoplasmic reticulum] + NADPH [endoplasmic reticulum] + ceramide-1-(C24) [endoplasmic reticulum] + oxygen [endoplasmic reticulum] + 0.0126685 prot_Q6C1X0 [cytoplasm] => NADP(+) [endoplasmic reticulum] + H2O [endoplasmic reticulum] + ceramide-2'-(C24) [endoplasmic reticulum]
   Genes: YALI0F12749g

8. ceramide-1 hydroxylase (26C)
   H+_p+1 [endoplasmic reticulum] + NADPH [endoplasmic reticulum] + oxygen [endoplasmic reticulum] + ceramide-1-(C26) [endoplasmic reticulum] + 0.0122286 prot_Q6C5K3 [cytoplasm] => NADP(+) [endoplasmic reticulum] + H2O [endoplasmic reticulum] + ceramide-2-(C26) [endoplasmic reticulum]
   Genes: YALI0E17347g

9. ceramide-3 synthase (26C)
   H+_p+1 [endoplasmic reticulum] + NADPH [endoplasmic reticulum] + oxygen [endoplasmic reticulum] + ceramide-2-(C26) [endoplasmic reticulum] + 0.0126685 prot_Q6C1X0 [cytoplasm] => NADP(+) [endoplasmic reticulum] + H2O [endoplasmic reticulum] + ceramide-3-(C26) [endoplasmic reticulum]
   Genes: YALI0F12749g

10. ceramide-4 synthase (26C)
   H+_p+1 [endoplasmic reticulum] + NADPH [endoplasmic reticulum] + oxygen [endoplasmic reticulum] + ceramide-3-(C26) [endoplasmic reticulum] + 0.0126685 prot_Q6C1X0 [cytoplasm] => NADP(+) [endoplasmic reticulum] + H2O [endoplasmic reticulum] + ceramide-4-(C26) [endoplasmic reticulum]
   Genes: YALI0F12749g

11. dihydroceramidase
   ceramide-2-(C26) [endoplasmic reticulum] + 0.0634731 prot_Q6C8E6 [cytoplasm] => phytosphingosine [endoplasmic reticulum] + cerotic acid [endoplasmic reticulum]
   Genes: YALI0D20262g

12. ceramide-2 synthase (24C)
   tetracosanoyl-CoA [endoplasmic reticulum] + phytosphingosine [endoplasmic reticulum] + 0.375012 prot_Q6C2N3 [cytoplasm] => H+_p+1 [endoplasmic reticulum] + coenzyme A [endoplasmic reticulum] + ceramide-2-(C24) [endoplasmic reticulum]
   Genes: YALI0F06424g

13. ceramide-1 hydroxylase (26C)
   H+_p+1 [endoplasmic reticulum] + NADPH [endoplasmic reticulum] + oxygen [endoplasmic reticulum] + ceramide-1-(C26) [endoplasmic reticulum] + 0.0126685 prot_Q6C1X0 [cytoplasm] => NADP(+) [endoplasmic reticulum] + H2O [endoplasmic reticulum] + ceramide-2'-(C26) [endoplasmic reticulum]
   Genes: YALI0F12749g

14. 3-dehydrosphinganine reductase
   3-ketosphinganine [endoplasmic reticulum] + 2 H+_p+1 [endoplasmic reticulum] + NADPH [endoplasmic reticulum] + 1.10767 prot_Q6CE86 [cytoplasm] => NADP(+) [endoplasmic reticulum] + sphinganine [endoplasmic reticulum]
   Genes: YALI0B17688g

15. sphingolipid long chain base kinase (sphinganine)
   sphinganine [endoplasmic reticulum] + ATP [endoplasmic reticulum] + 4.83457 prot_W0TYP2 [cytoplasm] => H+_p+1 [endoplasmic reticulum] + sphinganine 1-phosphate [endoplasmic reticulum] + ADP [endoplasmic reticulum]
   Genes: YALI0B11154g

16. phytosphingosine synthesis
   H+_p+1 [endoplasmic reticulum] + NADPH [endoplasmic reticulum] + sphinganine [endoplasmic reticulum] + oxygen [endoplasmic reticulum] + 5.5572 prot_Q6C5K3 [cytoplasm] => NADP(+) [endoplasmic reticulum] + H2O [endoplasmic reticulum] + phytosphingosine [endoplasmic reticulum]
   Genes: YALI0E17347g

17. ceramide-2 synthase (26C)
   hexacosanoyl-CoA [endoplasmic reticulum] + phytosphingosine [endoplasmic reticulum] + 0.380039 prot_Q6C2N3 [cytoplasm] => H+_p+1 [endoplasmic reticulum] + coenzyme A [endoplasmic reticulum] + ceramide-2-(C26) [endoplasmic reticulum]
   Genes: YALI0F06424g

18. phytoceramidase
   phytosphingosine [endoplasmic reticulum] + lignoceric acid [endoplasmic reticulum] + 2.08669 prot_Q6C8E6 [cytoplasm] => ceramide-2-(C24) [endoplasmic reticulum]
   Genes: YALI0D20262g

19. phytoceramidase
   phytosphingosine [endoplasmic reticulum] + cerotic acid [endoplasmic reticulum] + 2.08669 prot_Q6C8E6 [cytoplasm] => ceramide-2-(C26) [endoplasmic reticulum]
   Genes: YALI0D20262g

20. sphinganine phosphate lyase
   sphinganine 1-phosphate [endoplasmic reticulum] + 3.2268 prot_Q6C4B5 [cytoplasm] => O-phosphoethanolamine [endoplasmic reticulum] + hexadecanal [endoplasmic reticulum]
   Genes: YALI0E28237g

21. sphingoid base-phosphate phosphatase (sphinganine 1-phosphatase)
   H2O [endoplasmic reticulum] + sphinganine 1-phosphate [endoplasmic reticulum] + 6.71316 prot_Q6C541 [cytoplasm] => sphinganine [endoplasmic reticulum] + phosphate [endoplasmic reticulum]
   Genes: YALI0E21197g

22. ceramide-1 synthase (24C)
   sphinganine [endoplasmic reticulum] + tetracosanoyl-CoA [endoplasmic reticulum] + 0.375012 prot_Q6C2N3 [cytoplasm] => H+_p+1 [endoplasmic reticulum] + coenzyme A [endoplasmic reticulum] + ceramide-1-(C24) [endoplasmic reticulum]
   Genes: YALI0F06424g

23. dihydroceramidase (reversible)
   ceramide-1-(C24) [endoplasmic reticulum] + 0.0634731 prot_Q6C8E6 [cytoplasm] => sphinganine [endoplasmic reticulum] + lignoceric acid [endoplasmic reticulum]
   Genes: YALI0D20262g

24. ceramide-1 synthase (26C)
   sphinganine [endoplasmic reticulum] + hexacosanoyl-CoA [endoplasmic reticulum] + 0.380039 prot_Q6C2N3 [cytoplasm] => H+_p+1 [endoplasmic reticulum] + coenzyme A [endoplasmic reticulum] + ceramide-1-(C26) [endoplasmic reticulum]
   Genes: YALI0F06424g

25. dihydroceramidase (reversible)
   ceramide-1-(C26) [endoplasmic reticulum] + 0.0634731 prot_Q6C8E6 [cytoplasm] => sphinganine [endoplasmic reticulum] + cerotic acid [endoplasmic reticulum]
   Genes: YALI0D20262g

26. dihydroceramidase
   sphinganine [endoplasmic reticulum] + lignoceric acid [endoplasmic reticulum] + 2.09148 prot_Q6C8E6 [cytoplasm] => ceramide-1-(C24) [endoplasmic reticulum]
   Genes: YALI0D20262g

27. dihydroceramidase
   sphinganine [endoplasmic reticulum] + cerotic acid [endoplasmic reticulum] + 2.09148 prot_Q6C8E6 [cytoplasm] => ceramide-1-(C26) [endoplasmic reticulum]
   Genes: YALI0D20262g

28. sphingoid base-phosphate phosphatase (phytosphingosine 1-phosphate)
   H2O [endoplasmic reticulum] + phytosphingosine 1-phosphate [endoplasmic reticulum] + 7.24201 prot_Q6C541 [cytoplasm] => phytosphingosine [endoplasmic reticulum] + phosphate [endoplasmic reticulum]
   Genes: YALI0E21197g

29. Phytosphingosine phosphate lyase
   phytosphingosine 1-phosphate [endoplasmic reticulum] + 3.29095 prot_Q6C4B5 [cytoplasm] => 2-hydroxyhexadecanal [endoplasmic reticulum] + O-phosphoethanolamine [endoplasmic reticulum]
   Genes: YALI0E28237g

30. IPS phospholipase C
   H2O [endoplasmic reticulum] + mannosylinositol phosphorylceramide A (C26) [endoplasmic reticulum] + 5.85715 prot_Q6C8M5 [cytoplasm] => ceramide-1-(C26) [endoplasmic reticulum] + mannose-1D-myo-inositol 1-phosphate [endoplasmic reticulum]
   Genes: YALI0D18458g

31. IPS phospholipase C
   H2O [endoplasmic reticulum] + mannosylinositol phosphorylceramide B' (C24) [endoplasmic reticulum] + 5.89077 prot_Q6C8M5 [cytoplasm] => ceramide-2'-(C24) [endoplasmic reticulum] + mannose-1D-myo-inositol 1-phosphate [endoplasmic reticulum]
   Genes: YALI0D18458g

32. IPS phospholipase C
   H2O [endoplasmic reticulum] + mannosylinositol phosphorylceramide B' (C26) [endoplasmic reticulum] + 5.90959 prot_Q6C8M5 [cytoplasm] => ceramide-2'-(C26) [endoplasmic reticulum] + mannose-1D-myo-inositol 1-phosphate [endoplasmic reticulum]
   Genes: YALI0D18458g

33. IPS phospholipase C
   H2O [endoplasmic reticulum] + mannosylinositol phosphorylceramide B (C24) [endoplasmic reticulum] + 6.00861 prot_Q6C8M5 [cytoplasm] => ceramide-2-(C24) [endoplasmic reticulum] + mannose-1D-myo-inositol 1-phosphate [endoplasmic reticulum]
   Genes: YALI0D18458g

34. IPS phospholipase C
   H2O [endoplasmic reticulum] + mannosylinositol phosphorylceramide B (C26) [endoplasmic reticulum] + 6.01993 prot_Q6C8M5 [cytoplasm] => ceramide-2-(C26) [endoplasmic reticulum] + mannose-1D-myo-inositol 1-phosphate [endoplasmic reticulum]
   Genes: YALI0D18458g

35. IPS phospholipase C
   H2O [endoplasmic reticulum] + mannosylinositol phosphorylceramide C (C24) [endoplasmic reticulum] + 6.08981 prot_Q6C8M5 [cytoplasm] => ceramide-3-(C24) [endoplasmic reticulum] + mannose-1D-myo-inositol 1-phosphate [endoplasmic reticulum]
   Genes: YALI0D18458g

36. IPS phospholipase C
   H2O [endoplasmic reticulum] + mannosylinositol phosphorylceramide C (C26) [endoplasmic reticulum] + 6.09615 prot_Q6C8M5 [cytoplasm] => ceramide-3-(C26) [endoplasmic reticulum] + mannose-1D-myo-inositol 1-phosphate [endoplasmic reticulum]
   Genes: YALI0D18458g

37. IPS phospholipase C
   H2O [endoplasmic reticulum] + mannosylinositol phosphorylceramide D (C24) [endoplasmic reticulum] + 6.09536 prot_Q6C8M5 [cytoplasm] => ceramide-4-(C24) [endoplasmic reticulum] + mannose-1D-myo-inositol 1-phosphate [endoplasmic reticulum]
   Genes: YALI0D18458g

38. IPS phospholipase C
   H2O [endoplasmic reticulum] + mannosylinositol phosphorylceramide D (C26) [endoplasmic reticulum] + 6.10144 prot_Q6C8M5 [cytoplasm] => ceramide-4-(C26) [endoplasmic reticulum] + mannose-1D-myo-inositol 1-phosphate [endoplasmic reticulum]
   Genes: YALI0D18458g

39. IPS phospholipase C
   H2O [endoplasmic reticulum] + inositol phosphomannosylinositol phosphoceramide A (C24) [endoplasmic reticulum] + 5.48425 prot_Q6C8M5 [cytoplasm] => ceramide-1-(C24) [endoplasmic reticulum] + mannose-(1D-myo-inositol 1-phosphate)2 [endoplasmic reticulum]
   Genes: YALI0D18458g

40. IPS phospholipase C
   H2O [endoplasmic reticulum] + inositol phosphomannosylinositol phosphoceramide A (C26) [endoplasmic reticulum] + 5.5213 prot_Q6C8M5 [cytoplasm] => ceramide-1-(C26) [endoplasmic reticulum] + mannose-(1D-myo-inositol 1-phosphate)2 [endoplasmic reticulum]
   Genes: YALI0D18458g

41. IPS phospholipase C
   H2O [endoplasmic reticulum] + inositol phosphomannosylinositol phosphoceramide B' (C24) [endoplasmic reticulum] + 5.53151 prot_Q6C8M5 [cytoplasm] => ceramide-2'-(C24) [endoplasmic reticulum] + mannose-(1D-myo-inositol 1-phosphate)2 [endoplasmic reticulum]
   Genes: YALI0D18458g

42. IPS phospholipase C
   H2O [endoplasmic reticulum] + inositol phosphomannosylinositol phosphoceramide B' (C26) [endoplasmic reticulum] + 5.56611 prot_Q6C8M5 [cytoplasm] => ceramide-2'-(C26) [endoplasmic reticulum] + mannose-(1D-myo-inositol 1-phosphate)2 [endoplasmic reticulum]
   Genes: YALI0D18458g

43. IPS phospholipase C
   H2O [endoplasmic reticulum] + inositol phosphomannosylinositol phosphoceramide B (C24) [endoplasmic reticulum] + 5.62784 prot_Q6C8M5 [cytoplasm] => ceramide-2-(C24) [endoplasmic reticulum] + mannose-(1D-myo-inositol 1-phosphate)2 [endoplasmic reticulum]
   Genes: YALI0D18458g

44. IPS phospholipase C
   H2O [endoplasmic reticulum] + inositol phosphomannosylinositol phosphoceramide B (C26) [endoplasmic reticulum] + 5.65773 prot_Q6C8M5 [cytoplasm] => ceramide-2-(C26) [endoplasmic reticulum] + mannose-(1D-myo-inositol 1-phosphate)2 [endoplasmic reticulum]
   Genes: YALI0D18458g

45. IPS phospholipase C
   H2O [endoplasmic reticulum] + inositol phosphomannosylinositol phosphoceramide C (C24) [endoplasmic reticulum] + 5.69601 prot_Q6C8M5 [cytoplasm] => ceramide-3-(C24) [endoplasmic reticulum] + mannose-(1D-myo-inositol 1-phosphate)2 [endoplasmic reticulum]
   Genes: YALI0D18458g

46. IPS phospholipase C
   H2O [endoplasmic reticulum] + inositol phosphomannosylinositol phosphoceramide C (C26) [endoplasmic reticulum] + 5.76421 prot_Q6C8M5 [cytoplasm] => ceramide-3-(C26) [endoplasmic reticulum] + mannose-(1D-myo-inositol 1-phosphate)2 [endoplasmic reticulum]
   Genes: YALI0D18458g

47. IPS phospholipase C
   H2O [endoplasmic reticulum] + inositol phosphomannosylinositol phosphoceramide D (C24) [endoplasmic reticulum] + 5.70248 prot_Q6C8M5 [cytoplasm] => ceramide-4-(C24) [endoplasmic reticulum] + mannose-(1D-myo-inositol 1-phosphate)2 [endoplasmic reticulum]
   Genes: YALI0D18458g

48. IPS phospholipase C
   H2O [endoplasmic reticulum] + inositol phosphomannosylinositol phosphoceramide D (C26) [endoplasmic reticulum] + 5.72828 prot_Q6C8M5 [cytoplasm] => ceramide-4-(C26) [endoplasmic reticulum] + mannose-(1D-myo-inositol 1-phosphate)2 [endoplasmic reticulum]
   Genes: YALI0D18458g

49. IPS phospholipase C
   H2O [mitochondrion] + inositol-P-ceramide A (C24) [mitochondrion] + 5.98151 prot_Q6C8M5 [cytoplasm] => 1D-myo-inositol 3-phosphate [mitochondrion] + ceramide-1-(C24) [mitochondrion]
   Genes: YALI0D18458g

50. IPS phospholipase C
   H2O [mitochondrion] + inositol-P-ceramide A (C26) [mitochondrion] + 5.87698 prot_Q6C8M5 [cytoplasm] => 1D-myo-inositol 3-phosphate [mitochondrion] + ceramide-1-(C26) [mitochondrion]
   Genes: YALI0D18458g

51. IPS phospholipase C
   H2O [mitochondrion] + inositol-P-ceramide B' (C24) [mitochondrion] + 5.72618 prot_Q6C8M5 [cytoplasm] => 1D-myo-inositol 3-phosphate [mitochondrion] + ceramide-2'-(C24) [mitochondrion]
   Genes: YALI0D18458g

52. IPS phospholipase C
   H2O [mitochondrion] + inositol-P-ceramide B' (C26) [mitochondrion] + 5.75807 prot_Q6C8M5 [cytoplasm] => 1D-myo-inositol 3-phosphate [mitochondrion] + ceramide-2'-(C26) [mitochondrion]
   Genes: YALI0D18458g

53. IPS phospholipase C
   H2O [mitochondrion] + inositol-P-ceramide B (C24) [mitochondrion] + 5.85569 prot_Q6C8M5 [cytoplasm] => 1D-myo-inositol 3-phosphate [mitochondrion] + ceramide-2-(C24) [mitochondrion]
   Genes: YALI0D18458g

54. IPS phospholipase C
   H2O [mitochondrion] + inositol-P-ceramide B (C26) [mitochondrion] + 5.86791 prot_Q6C8M5 [cytoplasm] => 1D-myo-inositol 3-phosphate [mitochondrion] + ceramide-2-(C26) [mitochondrion]
   Genes: YALI0D18458g

55. IPS phospholipase C
   H2O [mitochondrion] + inositol-P-ceramide C (C24) [mitochondrion] + 5.94659 prot_Q6C8M5 [cytoplasm] => 1D-myo-inositol 3-phosphate [mitochondrion] + ceramide-3-(C24) [mitochondrion]
   Genes: YALI0D18458g

56. IPS phospholipase C
   H2O [mitochondrion] + inositol-P-ceramide C (C26) [mitochondrion] + 5.95541 prot_Q6C8M5 [cytoplasm] => 1D-myo-inositol 3-phosphate [mitochondrion] + ceramide-3-(C26) [mitochondrion]
   Genes: YALI0D18458g

57. IPS phospholipase C
   H2O [mitochondrion] + inositol-P-ceramide D (C24) [mitochondrion] + 5.87551 prot_Q6C8M5 [cytoplasm] => 1D-myo-inositol 3-phosphate [mitochondrion] + ceramide-4-(C24) [mitochondrion]
   Genes: YALI0D18458g

58. IPS phospholipase C
   H2O [mitochondrion] + inositol-P-ceramide D (C26) [mitochondrion] + 5.89844 prot_Q6C8M5 [cytoplasm] => 1D-myo-inositol 3-phosphate [mitochondrion] + ceramide-4-(C26) [mitochondrion]
   Genes: YALI0D18458g

59. IPS phospholipase C
   H2O [mitochondrion] + mannosylinositol phosphorylceramide A (C24) [mitochondrion] + 5.83527 prot_Q6C8M5 [cytoplasm] => ceramide-1-(C24) [mitochondrion] + mannose-1D-myo-inositol 1-phosphate [mitochondrion]
   Genes: YALI0D18458g

60. IPS phospholipase C
   H2O [mitochondrion] + mannosylinositol phosphorylceramide A (C26) [mitochondrion] + 5.85715 prot_Q6C8M5 [cytoplasm] => ceramide-1-(C26) [mitochondrion] + mannose-1D-myo-inositol 1-phosphate [mitochondrion]
   Genes: YALI0D18458g

61. IPS phospholipase C
   H2O [mitochondrion] + mannosylinositol phosphorylceramide B' (C24) [mitochondrion] + 5.89077 prot_Q6C8M5 [cytoplasm] => ceramide-2'-(C24) [mitochondrion] + mannose-1D-myo-inositol 1-phosphate [mitochondrion]
   Genes: YALI0D18458g

62. IPS phospholipase C
   H2O [mitochondrion] + mannosylinositol phosphorylceramide B' (C26) [mitochondrion] + 5.90959 prot_Q6C8M5 [cytoplasm] => ceramide-2'-(C26) [mitochondrion] + mannose-1D-myo-inositol 1-phosphate [mitochondrion]
   Genes: YALI0D18458g

63. IPS phospholipase C
   H2O [mitochondrion] + mannosylinositol phosphorylceramide B (C24) [mitochondrion] + 6.00861 prot_Q6C8M5 [cytoplasm] => ceramide-2-(C24) [mitochondrion] + mannose-1D-myo-inositol 1-phosphate [mitochondrion]
   Genes: YALI0D18458g

64. IPS phospholipase C
   H2O [mitochondrion] + mannosylinositol phosphorylceramide B (C26) [mitochondrion] + 6.01993 prot_Q6C8M5 [cytoplasm] => ceramide-2-(C26) [mitochondrion] + mannose-1D-myo-inositol 1-phosphate [mitochondrion]
   Genes: YALI0D18458g

65. IPS phospholipase C
   H2O [mitochondrion] + mannosylinositol phosphorylceramide C (C24) [mitochondrion] + 6.08981 prot_Q6C8M5 [cytoplasm] => ceramide-3-(C24) [mitochondrion] + mannose-1D-myo-inositol 1-phosphate [mitochondrion]
   Genes: YALI0D18458g

66. IPS phospholipase C
   H2O [mitochondrion] + mannosylinositol phosphorylceramide C (C26) [mitochondrion] + 6.09615 prot_Q6C8M5 [cytoplasm] => ceramide-3-(C26) [mitochondrion] + mannose-1D-myo-inositol 1-phosphate [mitochondrion]
   Genes: YALI0D18458g

67. IPS phospholipase C
   H2O [mitochondrion] + mannosylinositol phosphorylceramide D (C24) [mitochondrion] + 6.09536 prot_Q6C8M5 [cytoplasm] => ceramide-4-(C24) [mitochondrion] + mannose-1D-myo-inositol 1-phosphate [mitochondrion]
   Genes: YALI0D18458g

68. IPS phospholipase C
   H2O [mitochondrion] + mannosylinositol phosphorylceramide D (C26) [mitochondrion] + 6.10144 prot_Q6C8M5 [cytoplasm] => ceramide-4-(C26) [mitochondrion] + mannose-1D-myo-inositol 1-phosphate [mitochondrion]
   Genes: YALI0D18458g

69. IPS phospholipase C
   H2O [mitochondrion] + inositol phosphomannosylinositol phosphoceramide A (C24) [mitochondrion] + 5.48425 prot_Q6C8M5 [cytoplasm] => ceramide-1-(C24) [mitochondrion] + mannose-(1D-myo-inositol 1-phosphate)2 [mitochondrion]
   Genes: YALI0D18458g

70. IPS phospholipase C
   H2O [mitochondrion] + inositol phosphomannosylinositol phosphoceramide A (C26) [mitochondrion] + 5.5213 prot_Q6C8M5 [cytoplasm] => ceramide-1-(C26) [mitochondrion] + mannose-(1D-myo-inositol 1-phosphate)2 [mitochondrion]
   Genes: YALI0D18458g

71. IPS phospholipase C
   H2O [mitochondrion] + inositol phosphomannosylinositol phosphoceramide B' (C24) [mitochondrion] + 5.53151 prot_Q6C8M5 [cytoplasm] => ceramide-2'-(C24) [mitochondrion] + mannose-(1D-myo-inositol 1-phosphate)2 [mitochondrion]
   Genes: YALI0D18458g

72. IPS phospholipase C
   H2O [mitochondrion] + inositol phosphomannosylinositol phosphoceramide B' (C26) [mitochondrion] + 5.56611 prot_Q6C8M5 [cytoplasm] => ceramide-2'-(C26) [mitochondrion] + mannose-(1D-myo-inositol 1-phosphate)2 [mitochondrion]
   Genes: YALI0D18458g

73. IPS phospholipase C
   H2O [mitochondrion] + inositol phosphomannosylinositol phosphoceramide B (C24) [mitochondrion] + 5.62784 prot_Q6C8M5 [cytoplasm] => ceramide-2-(C24) [mitochondrion] + mannose-(1D-myo-inositol 1-phosphate)2 [mitochondrion]
   Genes: YALI0D18458g

74. IPS phospholipase C
   H2O [mitochondrion] + inositol phosphomannosylinositol phosphoceramide B (C26) [mitochondrion] + 5.65773 prot_Q6C8M5 [cytoplasm] => ceramide-2-(C26) [mitochondrion] + mannose-(1D-myo-inositol 1-phosphate)2 [mitochondrion]
   Genes: YALI0D18458g

75. IPS phospholipase C
   H2O [mitochondrion] + inositol phosphomannosylinositol phosphoceramide C (C24) [mitochondrion] + 5.69601 prot_Q6C8M5 [cytoplasm] => ceramide-3-(C24) [mitochondrion] + mannose-(1D-myo-inositol 1-phosphate)2 [mitochondrion]
   Genes: YALI0D18458g

76. IPS phospholipase C
   H2O [mitochondrion] + inositol phosphomannosylinositol phosphoceramide C (C26) [mitochondrion] + 5.76421 prot_Q6C8M5 [cytoplasm] => ceramide-3-(C26) [mitochondrion] + mannose-(1D-myo-inositol 1-phosphate)2 [mitochondrion]
   Genes: YALI0D18458g

77. IPS phospholipase C
   H2O [mitochondrion] + inositol phosphomannosylinositol phosphoceramide D (C24) [mitochondrion] + 5.70248 prot_Q6C8M5 [cytoplasm] => ceramide-4-(C24) [mitochondrion] + mannose-(1D-myo-inositol 1-phosphate)2 [mitochondrion]
   Genes: YALI0D18458g

78. IPS phospholipase C
   H2O [mitochondrion] + inositol phosphomannosylinositol phosphoceramide D (C26) [mitochondrion] + 5.72828 prot_Q6C8M5 [cytoplasm] => ceramide-4-(C26) [mitochondrion] + mannose-(1D-myo-inositol 1-phosphate)2 [mitochondrion]
   Genes: YALI0D18458g

79. IPS phospholipase C
   H2O [endoplasmic reticulum] + inositol-P-ceramide A (C24) [endoplasmic reticulum] + 5.98151 prot_Q6C8M5 [cytoplasm] => ceramide-1-(C24) [endoplasmic reticulum] + 1D-myo-inositol 1-phosphate [endoplasmic reticulum]
   Genes: YALI0D18458g

80. IPS phospholipase C
   H2O [endoplasmic reticulum] + inositol-P-ceramide A (C26) [endoplasmic reticulum] + 5.87698 prot_Q6C8M5 [cytoplasm] => ceramide-1-(C26) [endoplasmic reticulum] + 1D-myo-inositol 1-phosphate [endoplasmic reticulum]
   Genes: YALI0D18458g

81. IPS phospholipase C
   H2O [endoplasmic reticulum] + inositol-P-ceramide B' (C24) [endoplasmic reticulum] + 5.72618 prot_Q6C8M5 [cytoplasm] => ceramide-2'-(C24) [endoplasmic reticulum] + 1D-myo-inositol 1-phosphate [endoplasmic reticulum]
   Genes: YALI0D18458g

82. IPS phospholipase C
   H2O [endoplasmic reticulum] + inositol-P-ceramide B' (C26) [endoplasmic reticulum] + 5.75807 prot_Q6C8M5 [cytoplasm] => ceramide-2'-(C26) [endoplasmic reticulum] + 1D-myo-inositol 1-phosphate [endoplasmic reticulum]
   Genes: YALI0D18458g

83. IPS phospholipase C
   H2O [endoplasmic reticulum] + inositol-P-ceramide B (C24) [endoplasmic reticulum] + 5.85569 prot_Q6C8M5 [cytoplasm] => ceramide-2-(C24) [endoplasmic reticulum] + 1D-myo-inositol 1-phosphate [endoplasmic reticulum]
   Genes: YALI0D18458g

84. IPS phospholipase C
   H2O [endoplasmic reticulum] + inositol-P-ceramide B (C26) [endoplasmic reticulum] + 5.86791 prot_Q6C8M5 [cytoplasm] => ceramide-2-(C26) [endoplasmic reticulum] + 1D-myo-inositol 1-phosphate [endoplasmic reticulum]
   Genes: YALI0D18458g

85. IPS phospholipase C
   H2O [endoplasmic reticulum] + inositol-P-ceramide C (C24) [endoplasmic reticulum] + 5.94659 prot_Q6C8M5 [cytoplasm] => ceramide-3-(C24) [endoplasmic reticulum] + 1D-myo-inositol 1-phosphate [endoplasmic reticulum]
   Genes: YALI0D18458g

86. IPS phospholipase C
   H2O [endoplasmic reticulum] + inositol-P-ceramide C (C26) [endoplasmic reticulum] + 5.95541 prot_Q6C8M5 [cytoplasm] => ceramide-3-(C26) [endoplasmic reticulum] + 1D-myo-inositol 1-phosphate [endoplasmic reticulum]
   Genes: YALI0D18458g

87. IPS phospholipase C
   H2O [endoplasmic reticulum] + inositol-P-ceramide D (C24) [endoplasmic reticulum] + 5.87551 prot_Q6C8M5 [cytoplasm] => ceramide-4-(C24) [endoplasmic reticulum] + 1D-myo-inositol 1-phosphate [endoplasmic reticulum]
   Genes: YALI0D18458g

88. IPS phospholipase C
   H2O [endoplasmic reticulum] + inositol-P-ceramide D (C26) [endoplasmic reticulum] + 5.89844 prot_Q6C8M5 [cytoplasm] => ceramide-4-(C26) [endoplasmic reticulum] + 1D-myo-inositol 1-phosphate [endoplasmic reticulum]
   Genes: YALI0D18458g

89. serine palmitotransferase
   palmitoyl-CoA [endoplasmic reticulum] + L-serine [endoplasmic reticulum] + 10.9212 prot_Q6C1K9 [cytoplasm] + 10.8036 prot_Q6CD74 [cytoplasm] => 3-ketosphinganine [endoplasmic reticulum] + coenzyme A [endoplasmic reticulum] + carbon dioxide [endoplasmic reticulum]
   Genes: YALI0C03179g and YALI0F15345g

Subsystem: Sphingolipid metabolism